De Novo Triacylglycerol Biosynthesis TG(14:0/16:1(9Z)/18:2(9Z,12Z)) (SMP0088029, PW089048)

Organism: Rattus norvegicus
Category: Metabolic

Summary
A triglyceride (TG, triacylglycerol, TAG, or triacylglyceride) is an ester derived from glycerol and three fatty acids. Triglycerides are the main constituents of body fat in humans and other animals, as well as vegetable fat. They are also present in the blood to enable the bidirectional transference of adipose fat and blood glucose from the liver, and are a major component of human skin oils (Wikipedia). De novo biosynthesis of triglycerides is also known as the phosphatidic acid pathway, and it is mainly associated with the liver and adipose tissue. All membrane-localized enzymes are coloured dark green in the image. First, dihydroxyacetone phosphate (or glycerone phosphate) from glycolysis is used by the cytosolic enzyme glycerol-3-phosphate dehydrogenase [NAD(+)] to synthesize sn-glycerol 3-phosphate. Second, the mitochondrial outer membrane enzyme glycerol-3-phosphate acyltransferase esterifies an acyl-group to the sn-1 position of sn-glycerol 3-phosphate to form 1-acyl-sn-glycerol 3-phosphate (lysophosphatidic acid or LPA). The next three steps are localized to the endoplasmic reticulum membrane. The enzyme 1-acyl-sn-glycerol-3-phosphate acyltransferase converts LPA into phosphatidic acid (1,2-diacyl-sn-glycerol 3-phosphate) by esterifying an acyl-group to the sn-2 position of the glycerol backbone. Next, magnesium-dependent phosphatidate phosphatase catalyzes the conversion of phosphatidic acid into diacylglycerol. Last, the enzyme diacylglycerol O-acyltransferase synthesizes triacylglycerol from diacylglycerol and a fatty acyl-CoA.

Reactions
1. NADH + Dihydroxyacetone phosphate + Hydrogen Ion => NAD + Glycerol 3-phosphate; enzyme: Glycerol-3-phosphate dehydrogenase [NAD(+)], cytoplasmic (Gpd1l)
2. Tetradecanoyl-CoA + Glycerol 3-phosphate => Coenzyme A + LPA(14:0/0:0); enzyme: Glycerol-3-phosphate acyltransferase 2, mitochondrial (Gpat2)
3. Transport: LPA(14:0/0:0) [Mitochondrial Outer Membrane] => LPA(14:0/0:0) [Endoplasmic Reticulum Membrane]
4. LPA(14:0/0:0) + Palmitoleyl-CoA => Coenzyme A + PA(14:0/16:1(9Z)); enzyme: 1-acylglycerol-3-phosphate O-acyltransferase 1
5. Water + PA(14:0/16:1(9Z)) => DG(14:0/16:1(9Z)/0:0) + Phosphate; enzyme: Lipin 2
6. Linoleoyl-CoA + DG(14:0/16:1(9Z)/0:0) => TG(14:0/16:1(9Z)/18:2(9Z,12Z)) + Coenzyme A; enzyme: Diacylglycerol O-acyltransferase (Dgat1)

Linked pathways
Glycolysis via Dihydroxyacetone phosphate

Proteins
Glycerol-3-phosphate dehydrogenase [NAD(+)] (Gpd1l, D3ZAP9); Glycerol-3-phosphate acyltransferase 2, mitochondrial (Gpat2, D3ZI76); 1-acylglycerol-3-phosphate O-acyltransferase 1; Lipin 2; Diacylglycerol O-acyltransferase 1 (Dgat1, Q9ERM3)

Metabolites
Coenzyme A; DG(14:0/16:1(9Z)/0:0); Dihydroxyacetone phosphate; Glycerol 3-phosphate; Hydrogen Ion; LPA(14:0/0:0); Linoleoyl-CoA; NAD; NADH; PA(14:0/16:1(9Z)); Palmitoleyl-CoA; Phosphate; TG(14:0/16:1(9Z)/18:2(9Z,12Z)); Tetradecanoyl-CoA; Water